Reactions with no subsystem in Bifidobacterium longum subsp. infantis
Subsystem of Bifidobacterium longum infantis ATCC 15697 (SysBioengLab/iLR578), a genome-scale metabolic model of Bifidobacterium longum subsp. infantis. It holds 4 reactions and 9 genes.

- ADP [cytosol] + 4 proton [extracellular space] + hydrogenphosphate [cytosol] -> ATP [cytosol] + Water [cytosol] + 3 proton [cytosol]. ATP synthase (four protons for one ATP) (EC 3.6.3.14), encoded by Blon_0303 and Blon_0304 and Blon_0305 and Blon_0306 and Blon_0307 and Blon_0308 and Blon_0309 and Blon_0310.
- Fe2+ + Ferricytochrome c -> Fe3+ + Ferrocytochrome C in the cytosol. Ferricytochrome-c:Fe2+ oxidoreductase (EC 1.9.99.1), no gene assigned.
- 0.0078094 acyl carrier protein + 0.092476 Peptidoglycan polymer (n subunits) + 0.50006 L-alanine + 0.0078094 S-Adenosyl-L-methionine + 0.28827 L-argininium(1+) + 0.23468 L-asparagine + 0.23468 L-aspartate(1-) + 40.1701 ATP + 0.0078094 calcium(2+) + 0.0078094 Chloride + 0.0078094 Coenzyme A + 0.0078094 Co2+ + 0.12988 CTP + 0.0078094 Cu2+ + 0.08898 L-cysteine + 0.011747 dATP + 0.011747 dCTP + 0.011747 dGTP + DNA replication + 0.011747 dTTP + 0.0078094 Flavin adenine dinucleotide oxidized + 0.0078094 Fe2+ + 0.0078094 Fe3+ + 0.25601 L-glutamine + 0.25601 L-glutamate(1-) + 0.5958 Glycine + 0.2091 GTP + 34.7965 Water + 0.092623 L-histidine + 0.28255 L-isoleucine + 0.0078094 potassium + 0.43866 L-leucine + 0.33355 L-lysinium(1+) + 0.14934 L-methionine + 0.0078094 magnesium + 0.0078094 Mn2+ + 0.0078094 Nicotinamide adenine dinucleotide + 0.0078094 Nicotinamide adenine dinucleotide phosphate + 0.18056 L-phenylalanine + 0.21543 L-proline + Protein biosynthesis + 0.0078094 Pyridoxal 5-phosphate + 0.0078094 Riboflavin + RNA transcription + 0.2097 L-serine + 0.0078094 sulfate + 0.24665 L-threonine + 0.055157 L-tryptophan + 0.13425 L-tyrosine + 0.092476 Undecaprenyl diphosphate + 0.14027 UTP + 0.4116 L-valine + 0.0078094 Zinc -> 0.092476 Peptidoglycan polymer (n-1 subunits) + 40 ADP + 0.0078094 apoprotein + Produced biomass + 40 proton + 39.9922 hydrogenphosphate + 0.6024 Diphosphate in the cytosol. biomass525, no gene assigned.
- Reduced ferredoxin + Nicotinamide adenine dinucleotide phosphate <-> Oxidized ferredoxin + proton + Nicotinamide adenine dinucleotide phosphate - reduced in the cytosol. ferredoxin oxidoreductase (EC 1.18.1.2), encoded by Blon_0116.